EMBL GEMs Pseudomonas stutzeri CGMCC 1 1803: Transport, Outer Membrane
Organism: Pseudomonas stutzeri CGMCC 1 1803
38 reactions and 16 genes.
The model file names no subsystems; reactions are grouped by the subsystem or pathway that their identifiers have in BiGG, VMH, KEGG or MetaCyc, so a group may be only a fragment of its pathway.

1. 1,4-alpha-D-glucan transport via diffusion (extracellular to periplasm) irreversible, EC 2.4.1.161
   1,4-alpha-D-glucan [extracellular space] => 1,4-alpha-D-glucan [periplasm]
   Genes: WP_013983953.1

2. 3,4DHBZt2
   3,4-Dihydroxybenzoate [extracellular space] <=> 3,4-Dihydroxybenzoate [periplasm]
   Genes: WP_013981601.1

3. 4-Hydroxybenzoate transport (extracellular)
   4-Hydroxybenzoate [extracellular space] <=> 4-Hydroxybenzoate [periplasm]
   Genes: WP_013983238.1 or WP_017245063.1

4. Adenosine transport via diffusion (extracellular to periplasm)
   Adenosine [extracellular space] <=> Adenosine [periplasm]

5. Arsenate transporter (extracellular to periplasm)
   Arsenate [extracellular space] <=> Arsenate [periplasm]
   Genes: WP_013983238.1 or WP_017245063.1

6. Benzoate transport via diffusion (extracellular to periplasm)
   Benzoate [extracellular space] <=> Benzoate [periplasm]
   Genes: WP_013982445.1 or WP_013983238.1 or WP_017245063.1

7. Chloramphenicol transport via TolC system
   Chloramphenicol [periplasm] + H+ [periplasm] => H+ [cytosol] + Chloramphenicol [extracellular space]
   Genes: WP_013984203.1 and WP_013984308.1 and WP_013984309.1

8. Deoxyadenosine transport via diffusion (extracellular to periplasm)
   Deoxyadenosine [extracellular space] <=> Deoxyadenosine [periplasm]

9. Deoxycytidine transport via diffusion (extracellular to periplasm)
   Deoxycytidine [extracellular space] <=> Deoxycytidine [periplasm]

10. Fatty acid (dodecanoate) transport via facilitated irreversible diffusion (extracellular to periplasm)
   Dodecanoate (n-C12:0) [extracellular space] => Dodecanoate (n-C12:0) [periplasm]
   Genes: WP_013982204.1

11. Doxorubicin transport via TolC system
   Doxorubicin [periplasm] + H+ [periplasm] => H+ [cytosol] + Doxorubicin [extracellular space]
   Genes: WP_013984203.1 and WP_013984308.1 and WP_013984309.1

12. Fusidic acid transport via TolC system
   Fusidic acid [periplasm] + H+ [periplasm] => H+ [cytosol] + Fusidic acid [extracellular space]
   Genes: WP_013984203.1 and WP_013984308.1 and WP_013984309.1

13. Guanine transport via diffusion (extracellular to periplasm)
   Guanine [extracellular space] <=> Guanine [periplasm]
   Genes: WP_013983238.1 or WP_017245063.1

14. Hexadecanoate transport via facilitated irreversible diffusion (extracellular to periplasm)
   Hexadecanoate (n-C16:0) [extracellular space] => Hexadecanoate (n-C16:0) [periplasm]
   Genes: WP_013982204.1

15. Hexadecenoate transport via facilitated irreversible diffusion (extracellular to periplasm)
   Hexadecenoate (n-C16:1) [extracellular space] => Hexadecenoate (n-C16:1) [periplasm]
   Genes: WP_013982204.1

16. 4-hydroxyphenylacetate transport via diffusion (extracellular to periplasm)
   4-Hydroxyphenylacetate [extracellular space] <=> 4-Hydroxyphenylacetate [periplasm]
   Genes: WP_019405778.1

17. Isobutyrate transport via diffusion (extracellular to periplasm)
   Isobutyrate [extracellular space] <=> Isobutyrate [periplasm]
   Genes: WP_013983238.1 or WP_017245063.1

18. Inosine transport via diffusion (extracellular to periplasm)
   Inosine [extracellular space] <=> Inosine [periplasm]

19. Maltohexaose transport via diffusion (extracellular to periplasm) irreversible
   Maltohexaose [extracellular space] => Maltohexaose [periplasm]
   Genes: WP_013983953.1

20. MaltopentaoseMaltotriose transport via diffusion (extracellular to periplasm) irreversible
   Maltopentaose [extracellular space] => Maltopentaose [periplasm]
   Genes: WP_013983953.1

21. MaltoseMaltotriose transport via diffusion (extracellular to periplasm) irreversible
   Maltose [extracellular space] => Maltose [periplasm]
   Genes: WP_013983953.1

22. Maltotriose transport via diffusion (extracellular to periplasm) irreversible
   Maltotriose [extracellular space] => Maltotriose [periplasm]
   Genes: WP_013983953.1

23. MaltotetraoseMaltotriose transport via diffusion (extracellular to periplasm) irreversible
   Maltotetraose [extracellular space] => Maltotetraose [periplasm]
   Genes: WP_013983953.1

24. Minocycline transport via TolC system
   H+ [periplasm] + Minocycline [periplasm] => H+ [cytosol] + Minocycline [extracellular space]
   Genes: WP_013984203.1 and WP_013984308.1 and WP_013984309.1

25. Octadecanoate transport via facilitated irreversible diffusion (extracellular to periplasm)
   Octadecanoate (n-C18:0) [extracellular space] => Octadecanoate (n-C18:0) [periplasm]
   Genes: WP_013982204.1

26. Octadecenoate (n-C18:1) transport via facilitated irreversible diffusion (extracellular to periplasm)
   Octadecenoate (n-C18:1) [extracellular space] => Octadecenoate (n-C18:1) [periplasm]
   Genes: WP_013982204.1

27. Oxalate:Formate antiporter (extracellular to periplasm)
   Oxalate [extracellular space] <=> Oxalate [periplasm]
   Genes: WP_013983238.1 or WP_017245063.1

28. Propanol transport via diffusion (extracellular to periplasm)
   1-Propanol [extracellular space] <=> 1-Propanol [periplasm]
   Genes: WP_013983238.1 or WP_017245063.1

29. Salmochelin S4 Fe III transport via ton system extracellular
   H+ [periplasm] + Salmochelin-S4-Fe-III [extracellular space] => H+ [cytosol] + Salmochelin-S4-Fe-III [periplasm]
   Genes: (WP_011913908.1 and WP_013981726.1 and WP_013982542.1 and WP_013982655.1) or (WP_011913908.1 and WP_013981726.1 and WP_013982655.1 and WP_013982922.1) or (WP_011913908.1 and WP_013981726.1 and WP_013982655.1 and WP_013983626.1)

30. Toluene  outer membrane porin transport
   Toluene [extracellular space] <=> Toluene [periplasm]
   Genes: WP_013983238.1 or WP_017245063.1

31. Tetradecanoate transport via facilitated irreversible diffusion (extracellular to periplasm)
   Tetradecanoate (n-C14:0) [extracellular space] => Tetradecanoate (n-C14:0) [periplasm]
   Genes: WP_013982204.1

32. Tetradecenoate transport via facilitated irreversible diffusion (extracellular to periplasm)
   Tetradecenoate (n-C14:1) [extracellular space] => Tetradecenoate (n-C14:1) [periplasm]
   Genes: WP_013982204.1

33. Tetracycline transport via TolC system
   H+ [periplasm] + Tetracycline [periplasm] => H+ [cytosol] + Tetracycline [extracellular space]
   Genes: WP_013984203.1 and WP_013984308.1 and WP_013984309.1

34. Uridine transport via diffusion (extracellular to periplasm)
   Uridine [extracellular space] <=> Uridine [periplasm]

35. Novobiocin transport via diffusion (extracellular to periplasm)
   Novobiocin [extracellular space] <=> Novobiocin [periplasm]
   Genes: none (spontaneous)

36. Novobiocin transport via TolC system
   H+ [periplasm] + Novobiocin [periplasm] => H+ [cytosol] + Novobiocin [extracellular space]
   Genes: WP_013984203.1 and WP_013984308.1 and WP_013984309.1

37. Rifampin transport via diffusion (extracellular to periplasm)
   Rifampin [extracellular space] <=> Rifampin [periplasm]
   Genes: none (spontaneous)

38. Rifampin transport via TolC system
   H+ [periplasm] + Rifampin [periplasm] => H+ [cytosol] + Rifampin [extracellular space]
   Genes: WP_013984203.1 and WP_013984308.1 and WP_013984309.1

Genes: WP_013983953.1, WP_013981601.1, WP_013983238.1, WP_017245063.1, WP_013982445.1, WP_013984203.1, WP_013984308.1, WP_013984309.1, WP_013982204.1, WP_019405778.1, WP_011913908.1, WP_013981726.1, WP_013982542.1, WP_013982655.1, WP_013982922.1, WP_013983626.1